Alanine, aspartate and glutamate metabolism in Haloferax mediterranei (strain ATCC 33500 / DSM 1411 / JCM 8866 / NBRC 14739 / NCIMB 2177 / R-4)
Subsystem of Path2Models BMID000000142725, a genome-scale metabolic model of Haloferax mediterranei (strain ATCC 33500 / DSM 1411 / JCM 8866 / NBRC 14739 / NCIMB 2177 / R-4). It holds 28 reactions and 28 genes.
The model assigns no subsystems; reactions are grouped by the KEGG pathway of their KEGG reaction, so a group may be only a fragment of its pathway. Arrows are two-way because the pipeline did not curate directions.

- H2O + L-glutamine zwitterion + 5-phosphoribosyl diphosphate <-> diphosphate(3-) + 5-phosphonato-D-ribosylaminium(1-) + L-glutamate in the intracellular. 5-phosphoribosylamine:diphosphate phospho-alpha-D-ribosyltransferase (glutamate-amidating) (EC 2.4.2.14), encoded by purF.
- H2O + 2 ATP + L-glutamine zwitterion + bicarbonate <-> 2 H(+) + carbamoyl phosphate(2-) + 2 ADP + L-glutamate + phosphate in the intracellular. hydrogen-carbonate:L-glutamine amido-ligase (ADP-forming, carbamate-phosphorylating) (EC 6.3.5.5), encoded by carB or carA.
- H(+) + N-carbamoyl-L-aspartate(2-) + phosphate <-> carbamoyl phosphate(2-) + L-aspartate(1-) in the intracellular. carbamoyl-phosphate:L-aspartate carbamoyltransferase (EC 2.1.3.2), encoded by pyrB or pyrI.
- H(+) + IMP(2-) + L-aspartate(1-) + GTP <-> 2 H(+) + GDP(2-) + N(6)-(1,2-dicarboxylatoethyl)-AMP(4-) + phosphate in the intracellular. IMP:L-aspartate ligase (GDP-forming) (EC 6.3.4.4), encoded by HFX_RS05545.
- AMP + fumarate(2-) <-> N(6)-(1,2-dicarboxylatoethyl)-AMP(4-) in the intracellular. N6-(1,2-dicarboxyethyl)AMP AMP-lyase (fumarate-forming) (EC 4.3.2.2), encoded by purB.
- H2O + ATP + L-glutamine zwitterion + L-aspartate(1-) <-> H(+) + diphosphate(3-) + AMP + L-asparagine zwitterion + L-glutamate in the intracellular. L-aspartate:L-glutamine amido-ligase (AMP-forming) (EC 6.3.5.4), encoded by HFX_RS05110 or HFX_RS17810 or gltB.
- H(+) + diphosphate(3-) + AMP + L-asparagine zwitterion <-> NH4(+) + ATP + L-aspartate(1-) in the intracellular. L-aspartate:ammonia ligase (AMP-forming) (EC 6.3.1.1, 6.3.5.4), encoded by HFX_RS05110 or HFX_RS17810.
- D-aspartate(1-) <-> L-aspartate(1-) in the intracellular. aspartate racemase (EC 5.1.1.13), encoded by HFX_RS15520.
- H2O + dioxygen + L-aspartate(1-) <-> NH4(+) + hydrogen peroxide + oxaloacetate in the intracellular. L-Aspartic acid:oxygen oxidoreductase (deaminating) (EC 1.4.3.15, 1.4.3.16, 1.4.3.2), encoded by HFX_RS10485.
- H2O + NAD(+) + L-glutamate <-> H(+) + NADH(2-) + NH4(+) + 2-oxoglutarate in the intracellular. L-glutamate:NAD+ oxidoreductase (deaminating) (EC 1.4.1.2, 1.4.1.3, 1.4.1.4), encoded by gdhB or HFX_RS07425 or gdhB or gdhB or gltB or HFX_RS04730 or HFX_RS08125 or HFX_RS17000.
- oxaloacetate + L-glutamate <-> 2-oxoglutarate + L-aspartate(1-) in the intracellular. L-Aspartate:2-oxoglutarate aminotransferase (EC 2.6.1.1), encoded by HFX_RS04730 or HFX_RS08125 or HFX_RS17000.
- H(+) + 2-oxoglutarate + L-glutamine zwitterion + NADPH <-> NADP(+) + 2 L-glutamate in the intracellular. L-Glutamate:NADP+ oxidoreductase (transaminating) (EC 1.4.1.13), encoded by gltB or HFX_RS04730 or gdhB or HFX_RS07425 or HFX_RS08125 or gdhB or HFX_RS17000 or gdhB or HFX_RS05110 or HFX_RS17810.
- H(+) + NADH(2-) + 2-oxoglutarate + L-glutamine zwitterion <-> NAD(+) + 2 L-glutamate in the intracellular. L-glutamate:NAD+ oxidoreductase (transaminating) (EC 1.4.1.14), encoded by gltB or HFX_RS04730 or gdhB or HFX_RS07425 or HFX_RS08125 or gdhB or HFX_RS17000 or gdhB or HFX_RS05110 or HFX_RS17810.
- H2O + NADP(+) + L-glutamate <-> H(+) + NH4(+) + 2-oxoglutarate + NADPH in the intracellular. L-Glutamate:NADP+ oxidoreductase (deaminating) (EC 1.4.1.13, 1.4.1.2, 1.4.1.3, 1.4.1.4), encoded by gdhB or HFX_RS07425 or gdhB or gdhB or gltB or HFX_RS04730 or HFX_RS08125 or HFX_RS17000.
- 4-oxobutanoate + L-glutamate <-> 4-aminobutanoate + 2-oxoglutarate in the intracellular. 4-aminobutanoate:2-oxoglutarate aminotransferase (EC 2.6.1.19), encoded by HFX_RS12675 or HFX_RS09235.
- 4-oxobutanoate + L-alanine zwitterion <-> 4-aminobutanoate + pyruvate in the intracellular. 4-aminobutyrate transaminase (pyruvate dependent) (EC 2.6.1.-, 2.6.1.96), encoded by HFX_RS12675 or HFX_RS09235.
- pyruvate + glycine <-> L-alanine zwitterion + glyoxylate in the intracellular. L-Alanine:glyoxylate aminotransferase (EC 2.6.1.44), encoded by HFX_RS10090.
- pyruvate + L-glutamate <-> 2-oxoglutarate + L-alanine zwitterion in the intracellular. L-Alanine:2-oxoglutarate aminotransferase (EC 2.6.1.2), encoded by HFX_RS10090 or HFX_RS04730 or HFX_RS08125 or HFX_RS17000.
- H2O + L-alanine zwitterion + NAD(+) <-> H(+) + NADH(2-) + NH4(+) + pyruvate in the intracellular. L-Alanine:NAD+ oxidoreductase (deaminating) (EC 1.4.1.1), encoded by HFX_RS10090.
- 2 H(+) + NADH(2-) + succinate(2-) <-> 4-oxobutanoate + H2O + NAD(+) in the intracellular. Succinate-semialdehyde:NAD+ oxidoreductase (EC 1.2.1.16, 1.2.1.24), encoded by HFX_RS10340 or HFX_RS17005.
- 2 H(+) + succinate(2-) + NADPH <-> 4-oxobutanoate + H2O + NADP(+) in the intracellular. Succinate-semialdehyde:NADP+ oxidoreductase (EC 1.2.1.16, 1.2.1.79), encoded by HFX_RS10340 or HFX_RS17005.
- H(+) + L-glutamine zwitterion + ADP + phosphate <-> NH4(+) + ATP + L-glutamate in the intracellular. L-Glutamate:ammonia ligase (ADP-forming) (EC 6.3.1.2), encoded by glnA or glnA2 or glnA2.
- L-glutamine zwitterion + beta-D-fructofuranose 6-phosphate(2-) <-> 2-ammonio-2-deoxy-D-glucopyranose 6-phosphate(1-) + L-glutamate in the intracellular. L-glutamine:D-fructose-6-phosphate isomerase (deaminating) (EC 2.6.1.16), encoded by glmS or glmS or glmS or HFX_RS12255.
- H2O + L-glutamine zwitterion <-> NH4(+) + L-glutamate in the intracellular. L-Glutamine amidohydrolase (EC 1.4.1.13, 1.4.7.1, 3.5.1.2, 3.5.1.38, 4.3.3.6, 6.3.5.4, 6.3.5.5), encoded by glnA or glnA2 or glnA2.
- NH4(+) + L-aspartate(1-) <-> L-asparagine zwitterion + H2O in the intracellular. L-Asparagine amidohydrolase (EC 3.5.1.1, 3.5.1.38, 3.5.5.4), encoded by HFX_RS05110 or HFX_RS17810.
- pyruvate + L-aspartate(1-) <-> L-alanine zwitterion + oxaloacetate in the intracellular. L-alanine:oxaloacetate aminotransferase (EC 2.6.1.12), encoded by HFX_RS10090.
- H(+) + diphosphate(3-) + AMP + (N(omega)-L-arginino)succinate(1-) <-> L-citrulline zwitterion + ATP + L-aspartate(1-) in the intracellular. L-Citrulline:L-aspartate ligase (AMP-forming) (EC 6.3.4.5), encoded by HFX_RS00240.
- L-argininium(1+) + fumarate(2-) <-> (N(omega)-L-arginino)succinate(1-) in the intracellular. 2-(Nomega-L-arginino)succinate arginine-lyase (fumarate-forming) (EC 4.3.2.1), encoded by argH.